model_Enovogranatense_root (Grupo-de-Diseno-de-Productos-y-Procesos/GEMs-E.-novogranatense): Transport, Endoplasmic Reticular
Organism: an organism or community that the file does not name
4 reactions.
The model file names no subsystems; reactions are grouped by the subsystem or pathway that their identifiers have in BiGG, VMH, KEGG or MetaCyc, so a group may be only a fragment of its pathway.

reaction | equation | compartment | EC | gene rule | PMID
O2 transport via diffusion | O2 [extracellular space] <=> O2 [cytosol] | several | - | - | -
O2 transport via diffusion | O2 [d0] <=> O2 [cytosol] | several | - | - | -
O2 transport via diffusion | O2 [m0] <=> O2 [cytosol] | several | - | - | -
O2 transport via diffusion | O2 [compartment x0] <=> O2 [cytosol] | several | - | - | -